One subsystem of AGORA2 Staphylococcus aureus subsp aureus C427, a genome-scale metabolic model of Staphylococcus aureus subsp aureus C427, version 2.01: 190 reactions and 144 genes (part 2 of 2).

88. Glycyl-L-tyrosine transport via ABC system
   ATP [cytosol] + Glycyl-L-tyrosine [extracellular space] + H2O [cytosol] → ADP [cytosol] + Glycyl-L-tyrosine [cytosol] + H+ [cytosol] + phosphate [cytosol]
   Genes: (SASG_RS07070 or SASG_RS07050) or (SASG_RS07040 or SASG_RS07080) or (SASG_RS07065 or SASG_RS07045) or SASG_RS15180 or (SASG_RS07060 or SASG_RS17415 or SASG_RS07055)

89. Glycine Reversible Transport via Proton Symport
   Glycine [extracellular space] + H+ [extracellular space] ⇌ Glycine [cytosol] + H+ [cytosol]
   Genes: 585151.3.2430_7.peg or 585151.3.909_7.peg

90. H2O Transport via Diffusion
   H2O [extracellular space] ⇌ H2O [cytosol]

91. h2s transport (diffusion)
   Hydrogen sulfide [extracellular space] ⇌ Hydrogen sulfide [cytosol]

92. Heme transport via ABC system, EC 3.6.3.41
   ATP [cytosol] + H2O [cytosol] + Protoheme [extracellular space] → ADP [cytosol] + H+ [cytosol] + Protoheme [cytosol] + phosphate [cytosol]
   Genes: SASG_RS13745 and (SASG_RS07305 or SASG_RS13750 or SASG_RS16735) and SASG_RS13740

93. Mercury (Hg+2) ABC transporter
   ATP [cytosol] + H2O [cytosol] + Hg2+ [cytosol] → ADP [cytosol] + H+ [cytosol] + Hg2+ [extracellular space] + phosphate [cytosol]
   Genes: SASG_RS17315 or SASG_RS15570

94. Transport of L-Histidine by Y+ Transporter
   L-histidine [cytosol] ⇌ L-histidine [extracellular space]
   Genes: 585151.3.2299_16.peg

95. Hydroxymethylpyrimidine transport via ABC
   4-Amino-5-hydroxymethyl-2-methylpyrimidine [extracellular space] + ATP [cytosol] + H2O [cytosol] → 4-Amino-5-hydroxymethyl-2-methylpyrimidine [cytosol] + ADP [cytosol] + H+ [cytosol] + phosphate [cytosol]
   Genes: 585151.3.612_28.peg or 585151.3.613_29.peg

96. L-isoleucine reversible transport via proton symport
   H+ [extracellular space] + L-isoleucine [extracellular space] ⇌ H+ [cytosol] + L-isoleucine [cytosol]
   Genes: SASG_RS17090 or SASG_RS09160 or SASG_RS0104335 or SASG_RS17750

97. Transport of L-Isoleucine  via Sodium Symport
   L-isoleucine [extracellular space] + Sodium [extracellular space] → L-isoleucine [cytosol] + Sodium [cytosol]
   Genes: 585151.3.1334_27.peg or 585151.3.2755_27.peg

98. Inosine Transport in via Proton Symport, Reversible
   H+ [extracellular space] + Inosine [extracellular space] ⇌ H+ [cytosol] + Inosine [cytosol]
   Genes: SASG_RS05185

99. Lactose transport via PEP:Pyr PTS, EC 2.8.3.1
   Lactose [extracellular space] + Phosphoenolpyruvate [cytosol] → Lactose 6-phosphate [cytosol] + Pyruvate [cytosol]
   Genes: SASG_RS13815 or SASG_RS13820 or SASG_RS13815

100. L-leucine reversible transport via proton symport
   H+ [extracellular space] + L-leucine [extracellular space] ⇌ H+ [cytosol] + L-leucine [cytosol]
   Genes: SASG_RS17750 or SASG_RS0104335 or SASG_RS09160 or SASG_RS17090

101. Transport of L-Leucine via Sodium Symport
   L-leucine [extracellular space] + Sodium [extracellular space] → L-leucine [cytosol] + Sodium [cytosol]
   Genes: 585151.3.1334_27.peg or 585151.3.2755_27.peg

102. L-lysine transport out via proton antiport (cytoplasm to extracellular)
   H+ [extracellular space] + L-lysine [cytosol] → H+ [cytosol] + L-lysine [extracellular space]
   Genes: SASG_RS06605

103. L-Lactate Reversible Transport via Proton Symport
   H+ [extracellular space] + L-lactate [extracellular space] ⇌ H+ [cytosol] + L-lactate [cytosol]
   Genes: SASG_RS14695 or SASG_RS16710

104. na1[c]/malate symporter
   L-malate [extracellular space] + Sodium [extracellular space] ⇌ L-malate [cytosol] + Sodium [cytosol]
   Genes: SASG_RS16200

105. L-malate reversible transport via proton symport
   H+ [extracellular space] + L-malate [extracellular space] ⇌ H+ [cytosol] + L-malate [cytosol]
   Genes: SASG_RS16200

106. maltohexaose transport via ABC system
   ATP [cytosol] + H2O [cytosol] + Maltohexaose [extracellular space] → ADP [cytosol] + H+ [cytosol] + Maltohexaose [cytosol] + phosphate [cytosol]
   Genes: SASG_RS17190 or SASG_RS17195 or SASG_RS17180 or SASG_RS17185

107. Maltotriose transport via ABC system, EC 3.6.3
   ATP [cytosol] + H2O [cytosol] + maltotriose [extracellular space] → ADP [cytosol] + H+ [cytosol] + maltotriose [cytosol] + phosphate [cytosol]
   Genes: SASG_RS17195 and SASG_RS17185 and SASG_RS17190 and SASG_RS17180

108. maltose transport via ABC system, EC 3.6.3.19
   ATP [cytosol] + H2O [cytosol] + Maltose [extracellular space] → ADP [cytosol] + H+ [cytosol] + Maltose [cytosol] + phosphate [cytosol]
   Genes: SASG_RS17180 or SASG_RS17180 or (SASG_RS17195 and SASG_RS17185 and SASG_RS17190)

109. maltose transport via PEP:Pyr PTS
   Maltose [extracellular space] + Phosphoenolpyruvate [cytosol] → Maltose 6-phosphate [cytosol] + Pyruvate [cytosol]
   Genes: SASG_RS17440 and SASG_RS17440 and unknown gene and SASG_RS07515

110. Mannose-6-phosphate transport via phosphate antiport
   D-Mannose 6-phosphate [extracellular space] + 2 phosphate [cytosol] → D-Mannose 6-phosphate [cytosol] + 2 phosphate [extracellular space]
   Genes: SASG_RS17220

111. mannose transport via ABC transporter
   ATP [cytosol] + H2O [cytosol] + D-Mannose [extracellular space] → ADP [cytosol] + H+ [cytosol] + D-Mannose [cytosol] + phosphate [cytosol]

112. D-mannose transport via PEP:Pyr PTS
   D-Mannose [extracellular space] + Phosphoenolpyruvate [cytosol] → D-Mannose 6-phosphate [cytosol] + Pyruvate [cytosol]
   Genes: unknown gene and SASG_RS07515 and SASG_RS15975 and SASG_RS15975 and SASG_RS15975

113. L-methionyl-L-alanine transport via ABC system
   ATP [cytosol] + H2O [cytosol] + L-methionyl-L-alanine [extracellular space] → ADP [cytosol] + H+ [cytosol] + L-methionyl-L-alanine [cytosol] + phosphate [cytosol]
   Genes: (SASG_RS07070 or SASG_RS07050) or (SASG_RS07040 or SASG_RS07080) or (SASG_RS07065 or SASG_RS07045) or SASG_RS15180 or (SASG_RS17415 or SASG_RS07060 or SASG_RS07055)

114. D-methionine transport via ABC system
   ATP [cytosol] + H2O [cytosol] + D-Methionine [extracellular space] → ADP [cytosol] + H+ [cytosol] + D-Methionine [cytosol] + phosphate [cytosol]
   Genes: (SASG_RS04835 or SASG_RS06670) and unknown gene and (SASG_RS04830 or SASG_RS06665)

115. L-methionine S-oxide transport via ABC system
   ATP [cytosol] + H2O [cytosol] + L-Methionine Sulfoxide [extracellular space] → ADP [cytosol] + H+ [cytosol] + L-Methionine Sulfoxide [cytosol] + phosphate [cytosol]
   Genes: (SASG_RS04830 or SASG_RS06665) and unknown gene and (SASG_RS04835 or SASG_RS06670)

116. L-methionine R-oxide transport via ABC system
   ATP [cytosol] + H2O [cytosol] + L-methionine-R-sulfoxide [extracellular space] → ADP [cytosol] + H+ [cytosol] + L-methionine-R-sulfoxide [cytosol] + phosphate [cytosol]
   Genes: unknown gene and (SASG_RS06665 or SASG_RS04830) and (SASG_RS06670 or SASG_RS04835)

117. L-methionine transport via ABC system
   ATP [cytosol] + H2O [cytosol] + L-methionine [extracellular space] → ADP [cytosol] + H+ [cytosol] + L-methionine [cytosol] + phosphate [cytosol]
   Genes: 585151.3.76_23.peg or 585151.3.78_25.peg

118. L-methionine reversible transport via proton symport
   H+ [extracellular space] + L-methionine [extracellular space] ⇌ H+ [cytosol] + L-methionine [cytosol]
   Genes: 585151.3.2309.peg

119. Menaquinone Secretion/ Uptake (Menaquinone 8)
   Menaquinone 8 [cytosol] ⇌ Menaquinone 8 [extracellular space]

120. mannitol transport via PEP:Pyr PTS
   D-Mannitol [extracellular space] + Phosphoenolpyruvate [cytosol] → D-Mannitol 1-phosphate [cytosol] + Pyruvate [cytosol]
   Genes: SASG_RS13620 and SASG_RS13610 and unknown gene and SASG_RS07515 and SASG_RS13610

121. manganese transport via ABC system, EC 3.6.3.35
   ATP [cytosol] + H2O [cytosol] + Mn2+ [extracellular space] → ADP [cytosol] + H+ [cytosol] + Mn2+ [cytosol] + phosphate [cytosol]
   Genes: SASG_RS05730 and unknown gene and SASG_RS05740 and SASG_RS05735

122. manganese transport in via proton symport
   H+ [extracellular space] + Mn2+ [extracellular space] → H+ [cytosol] + Mn2+ [cytosol]
   Genes: SASG_RS07620

123. Menaquinone 7 secretion
   Menaquinone 7 [cytosol] → Menaquinone 7 [extracellular space]

124. Nicotinic acid transport by proton symport reversible
   H+ [cytosol] + Nicotinate [cytosol] ⇌ H+ [extracellular space] + Nicotinate [extracellular space]

125. sodium transport out via proton antiport
   H+ [extracellular space] + Sodium [cytosol] → H+ [cytosol] + Sodium [extracellular space]
   Genes: (SASG_RS07150 or SASG_RS05715 or SASG_RS15045) or (SASG_RS14335 and (SASG_RS07150 or SASG_RS05715 or SASG_RS15045))

126. Nicotinamide transport by proton symport reversible
   H+ [cytosol] + Nicotinamide [cytosol] ⇌ H+ [extracellular space] + Nicotinamide [extracellular space]

127. Transport of Ammonium ion, EC 3.2.1.18
   Ammonium [extracellular space] ⇌ Ammonium [cytosol]

128. nickel transport via ABC system, EC 3.6.3.24
   ATP [cytosol] + H2O [cytosol] + nickel [extracellular space] → ADP [cytosol] + H+ [cytosol] + nickel [cytosol] + phosphate [cytosol]
   Genes: SASG_RS16215

129. nitrate transport in via proton symport
   H+ [extracellular space] + Nitrate [extracellular space] → H+ [cytosol] + Nitrate [cytosol]
   Genes: SASG_RS14795

130. nitrate transport in via nitrite antiport
   Nitrite [cytosol] + Nitrate [extracellular space] → Nitrite [extracellular space] + Nitrate [cytosol]
   Genes: 585151.3.2377_15.peg

131. O2 transport in via diffusion
   O2 [extracellular space] → O2 [cytosol]

132. Lead (Pb+2) ABC transporter
   ATP [cytosol] + H2O [cytosol] + Lead [cytosol] → ADP [cytosol] + H+ [cytosol] + Lead [extracellular space] + phosphate [cytosol]
   Genes: SASG_RS17315 or SASG_RS15570

133. pimelate transport via diffusion, reversible
   Pimelate [extracellular space] ⇌ Pimelate [cytosol]

134. phosphate transport via ABC system, EC 3.6.3.27
   ATP [cytosol] + H2O [cytosol] + phosphate [extracellular space] → ADP [cytosol] + H+ [cytosol] + 2 phosphate [cytosol]
   Genes: SASG_RS09060 and SASG_RS09065 and SASG_RS09055 and SASG_RS09070

135. PIt6b irreversible
   H+ [extracellular space] + phosphate [extracellular space] → H+ [cytosol] + phosphate [cytosol]
   Genes: SASG_RS05895

136. PIt7ir
   3 Sodium [extracellular space] + phosphate [extracellular space] → 3 Sodium [cytosol] + phosphate [cytosol]
   Genes: SASG_RS16695

137. Pantothenate sodium symporter
   Sodium [extracellular space] + (R)-Pantothenate [extracellular space] → Sodium [cytosol] + (R)-Pantothenate [cytosol]
   Genes: 585151.3.1595_1.peg

138. Diphosphate export via proton symport
   H+ [cytosol] + Diphosphate [cytosol] → H+ [extracellular space] + Diphosphate [extracellular space]
   Genes: SASG_RS05895

139. Transport of Proline via Pat4
   L-proline [extracellular space] ⇌ L-proline [cytosol]
   Genes: SASG_RS05440

140. L proline transport in via proton symport
   H+ [extracellular space] + L-proline [extracellular space] → H+ [cytosol] + L-proline [cytosol]
   Genes: SASG_RS05440

141. Na+/Proline-L Symporter
   Sodium [extracellular space] + L-proline [extracellular space] → Sodium [cytosol] + L-proline [cytosol]
   Genes: SASG_RS12295

142. Putrescine-ABC transport, EC 3.6.3.31
   ATP [cytosol] + H2O [cytosol] + Putrescine [extracellular space] → ADP [cytosol] + H+ [cytosol] + phosphate [cytosol] + Putrescine [cytosol]
   Genes: unknown gene and SASG_RS07600 and unknown gene and SASG_RS07605 and unknown gene and SASG_RS07595 and SASG_RS07590

143. riboflavin transport in via proton symport reversible
   H+ [extracellular space] + Riboflavin [extracellular space] ⇌ H+ [cytosol] + Riboflavin [cytosol]
   Genes: SASG_RS09520

144. salicin transport via PEP:Pyr PTS
   Phosphoenolpyruvate [cytosol] + Salicin [extracellular space] → Pyruvate [cytosol] + Salicin 6-phosphate [cytosol]
   Genes: unknown genes and SASG_RS07515 and unknown gene

145. D sorbitol transport via PEPPyr PTS
   Phosphoenolpyruvate [cytosol] + D-glucitol [extracellular space] → Pyruvate [cytosol] + D-Sorbitol 6-phosphate [cytosol]
   Genes: unknown genes and SASG_RS07515 and unknown gene

146. L-serine reversible transport via proton symport
   H+ [extracellular space] + L-serine [extracellular space] ⇌ H+ [cytosol] + L-serine [cytosol]
   Genes: SASG_RS15040 or SASG_RS10795

147. Siroheme transport via ABC system
   ATP [cytosol] + H2O [cytosol] + Siroheme [extracellular space] → ADP [cytosol] + H+ [cytosol] + phosphate [cytosol] + Siroheme [cytosol]

148. sulfate transport in via proton symport
   H+ [extracellular space] + sulfate [extracellular space] ⇌ H+ [cytosol] + sulfate [cytosol]

149. spermidine transport via ABC system, EC 3.6.3.31
   ATP [cytosol] + H2O [cytosol] + Spermidine [extracellular space] → ADP [cytosol] + H+ [cytosol] + phosphate [cytosol] + Spermidine [cytosol]
   Genes: SASG_RS07590 and SASG_RS07605 and unknown gene and SASG_RS07595 and unknown gene and SASG_RS07600 and unknown gene

150. succinate transport via proton symport
   H+ [extracellular space] + Succinate [extracellular space] ⇌ H+ [cytosol] + Succinate [cytosol]

151. sucrose transport via PEP:Pyr PTS, EC 2.7.1.69
   Phosphoenolpyruvate [cytosol] + Sucrose [extracellular space] → Pyruvate [cytosol] + Sucrose 6-phosphate [cytosol]
   Genes: SASG_RS14750 and SASG_RS14750 and unknown gene and SASG_RS07515

152. Thymidine Transport in via Proton Symport Reversible
   H+ [extracellular space] + Thymidine [extracellular space] ⇌ H+ [cytosol] + Thymidine [cytosol]
   Genes: SASG_RS05185

153. Thymidine Transport in via Sodium Symport
   Sodium [extracellular space] + Thymidine [extracellular space] → Sodium [cytosol] + Thymidine [cytosol]
   Genes: SASG_RS17790

154. thiamine transport via ABC system
   ATP [cytosol] + H2O [cytosol] + Thiamin [extracellular space] → ADP [cytosol] + H+ [cytosol] + phosphate [cytosol] + Thiamin [cytosol]

155. Thiamine Transprot (Passive - Red Blood Cell)
   Thiamin [extracellular space] ⇌ Thiamin [cytosol]

156. Trimethylamine N-oxide transport via proton symport, reversible
   H+ [extracellular space] + Trimethylamine N-oxide [extracellular space] ⇌ H+ [cytosol] + Trimethylamine N-oxide [cytosol]

157. Trimethylamine transport via proton symport, reversible
   H+ [extracellular space] + trimethylamine [extracellular space] ⇌ H+ [cytosol] + trimethylamine [cytosol]

158. trehalose transport via PEP:Pyr PTS, EC 2.7.1.69
   Phosphoenolpyruvate [cytosol] + Trehalose [extracellular space] → Pyruvate [cytosol] + alpha,alpha-Trehalose 6-phosphate [cytosol]
   Genes: SASG_RS04890 and unknown gene and SASG_RS07515 and SASG_RS04890

159. uracil transport in via proton symport
   H+ [extracellular space] + uracil [extracellular space] → H+ [cytosol] + uracil [cytosol]
   Genes: SASG_RS08080

160. Urea Transport via Facilitate Diffusion
   Urea [extracellular space] ⇌ Urea [cytosol]
   Genes: SASG_RS14265

161. Uridine Transport in via Proton Symport Reversible
   H+ [extracellular space] + Uridine [extracellular space] ⇌ H+ [cytosol] + Uridine [cytosol]
   Genes: SASG_RS05185

162. Uridine Transport in via Sodium Symport
   Sodium [extracellular space] + Uridine [extracellular space] → Sodium [cytosol] + Uridine [cytosol]
   Genes: SASG_RS17790

163. L-valine reversible transport via proton symport
   H+ [extracellular space] + L-valine [extracellular space] ⇌ H+ [cytosol] + L-valine [cytosol]
   Genes: SASG_RS17090 or SASG_RS09160 or SASG_RS0104335 or SASG_RS17750

164. L-Valine Transport in via Sodium Symport
   Sodium [extracellular space] + L-valine [extracellular space] → Sodium [cytosol] + L-valine [cytosol]
   Genes: 585151.3.1334_27.peg or 585151.3.2755_27.peg

165. xanthine transport in via proton symport
   H+ [extracellular space] + Xanthine [extracellular space] → H+ [cytosol] + Xanthine [cytosol]
   Genes: 585151.3.27.peg

166. zinc transport via ABC system, EC 3.6.3.5
   ATP [cytosol] + H2O [cytosol] + Zinc [extracellular space] → ADP [cytosol] + H+ [cytosol] + phosphate [cytosol] + Zinc [cytosol]
   Genes: SASG_RS10175 and unknown gene and SASG_RS10170

167. Major Facilitator (Mfs) Tcdb:2.A.18.6.3
   L-glutamate [extracellular space] + Sodium [extracellular space] → L-glutamate [cytosol] + Sodium [cytosol]
   Genes: SASG_RS14565

168. Free Diffusion
   formaldehyde [extracellular space] ⇌ formaldehyde [cytosol]

169. Y+Lat2 Utilized Transport
   L-arginine [extracellular space] + Ornithine [cytosol] ⇌ L-arginine [cytosol] + Ornithine [extracellular space]
   Genes: 585151.3.1085.peg or 585151.3.2629.peg

170. Major Facilitator(MFS) TCDB:2.A.1.14.6
   Chloride [extracellular space] ⇌ Chloride [cytosol]

171. 7-Aminoclonazepam transport, reversible, hypothetical reaction
   7-Aminoclonazepam [extracellular space] ⇌ 7-Aminoclonazepam [cytosol]

172. 7-Amino Nitrozepam transport, reversible, hypothetical reaction
   7-Amino Nitrozepam [extracellular space] ⇌ 7-Amino Nitrozepam [cytosol]

173. Chloramphenicol transport, reversible, hypothetical reaction
   Chloramphenicol [extracellular space] ⇌ Chloramphenicol [cytosol]

174. Clonazepam transport, reversible, hypothetical reaction
   Clonazepam [extracellular space] ⇌ Clonazepam [cytosol]

175. Nitrosochloramphenicol transport, reversible, hypothetical reaction
   Nitrosochloramphenicol [extracellular space] ⇌ Nitrosochloramphenicol [cytosol]

176. Nitrazepam transport, reversible, hypothetical reaction
   Nitrazepam, Benzalin, Neozepam [extracellular space] ⇌ Nitrazepam, Benzalin, Neozepam [cytosol]

177. Adenosylcobalamin transport via ABC system
   Adenosylcobalamin [extracellular space] + ATP [cytosol] + H2O [cytosol] → Adenosylcobalamin [cytosol] + ADP [cytosol] + H+ [cytosol] + phosphate [cytosol]
   Genes: 585151.3.232_55.peg

178. Release of B12 by SIMPle Diffusion
   Adenosylcobalamin [cytosol] → Adenosylcobalamin [extracellular space]

179. Cob(1)alamin transport via ABC system, EC 3.6.3.33
   ATP [cytosol] + Cob(I)alamin [extracellular space] + H2O [cytosol] → ADP [cytosol] + Cob(I)alamin [cytosol] + H+ [cytosol] + phosphate [cytosol]

180. Cobalamin secretion
   Cob(I)alamin [cytosol] → Cob(I)alamin [extracellular space]

181. Copper transport via ABC system, EC 3.6.3.4
   ATP [cytosol] + Cu2+ [extracellular space] + H2O [cytosol] → ADP [cytosol] + Cu2+ [cytosol] + H+ [cytosol] + phosphate [cytosol]
   Genes: SASG_RS17315 or SASG_RS15570

182. Copper export via ATPase, EC 3.6.3, 3.6.3.4
   ATP [cytosol] + Cu2+ [cytosol] + H2O [cytosol] → ADP [cytosol] + Cu2+ [extracellular space] + H+ [cytosol] + phosphate [cytosol]
   Genes: SASG_RS17315 or SASG_RS15570

183. H+/K+ Gastric/Non-Gastric P-ATPase And ABC ATPase, EC 3.6.3.10, 3.6.3.12
   ATP [cytosol] + H2O [cytosol] + potassium [extracellular space] → ADP [cytosol] + H+ [extracellular space] + potassium [cytosol] + phosphate [cytosol]
   Genes: SASG_RS13230 or SASG_RS13235 or SASG_RS13225

184. potassium transport via uniport reversible (facilitated diffusion)
   potassium [extracellular space] ⇌ potassium [cytosol]

185. potassium proton antiporter irreversible
   H+ [extracellular space] + potassium [cytosol] → H+ [cytosol] + potassium [extracellular space]
   Genes: SASG_RS07535

186. ammonium transport out via K+ antiport
   potassium [cytosol] + Ammonium [extracellular space] → potassium [extracellular space] + Ammonium [cytosol]
   Genes: SASG_RS13040

187. magnesium transport via ABC system, EC 3.6.3.2
   ATP [cytosol] + H2O [cytosol] + magnesium [extracellular space] → ADP [cytosol] + H+ [cytosol] + magnesium [cytosol] + phosphate [cytosol]

188. magnesium transport in/out via permease (no H+)
   magnesium [cytosol] ⇌ magnesium [extracellular space]
   Genes: SASG_RS14575 or SASG_RS14745

189. D-ribose transport out via ABC system
   ATP [cytosol] + H2O [cytosol] + D-ribose [cytosol] → ADP [cytosol] + H+ [cytosol] + phosphate [cytosol] + D-ribose [extracellular space]
   Genes: unknown gene and SASG_RS17585 and unknown genes

190. D-ribose transport via ABC system, EC 3.6.3.17
   ATP [cytosol] + H2O [cytosol] + D-ribose [extracellular space] → ADP [cytosol] + H+ [cytosol] + phosphate [cytosol] + D-ribose [cytosol]
   Genes: (unknown gene and SASG_RS17585 and unknown genes or SASG_RS17590

Subsystem: Transport, extracellular